Phosphatidylethanolamine Biosynthesis PE(20:5(5Z,8Z,11Z,14Z,17Z)/20:2(11Z,14Z)) (SMP0131551, PW133219)

Organism: Mus musculus
Category: Metabolite Pathway / Metabolic
Propagated by homology from PW016492

Reactions among these elements
1. Ethanolamine + Adenosine triphosphate => O-Phosphoethanolamine + Adenosine diphosphate + Hydrogen Ion; catalysed by Choline/ethanolamine kinase (Chka)
2. Cytidine triphosphate + O-Phosphoethanolamine => Pyrophosphate + CDP-ethanolamine; catalysed by Ethanolamine-phosphate cytidylyltransferase (Pcyt2)
3. CDP-ethanolamine + DG(20:5(5Z,8Z,11Z,14Z,17Z)/20:2(11Z,14Z)/0:0) => Cytidine monophosphate + PE(20:5(5Z,8Z,11Z,14Z,17Z)/20:2(11Z,14Z)); catalysed by Choline/ethanolaminephosphotransferase
4. PC(20:5(5Z,8Z,11Z,14Z,17Z)/20:2(11Z,14Z)) + L-Serine => Choline + PS(20:5(5Z,8Z,11Z,14Z,17Z)/20:2(11Z,14Z)); catalysed by Phosphatidylserine synthase
5. PS(20:5(5Z,8Z,11Z,14Z,17Z)/20:2(11Z,14Z)) => PE(20:5(5Z,8Z,11Z,14Z,17Z)/20:2(11Z,14Z)) + Carbon dioxide; catalysed by Phosphatidylserine decarboxylase

Proteins
Ethanolamine-phosphate cytidylyltransferase (Pcyt2, Q922E4)

Metabolites
Adenosine diphosphate; Adenosine triphosphate; Carbon dioxide; CDP-ethanolamine; Choline; Cytidine monophosphate; Cytidine triphosphate; DG(20:5(5Z,8Z,11Z,14Z,17Z)/20:2(11Z,14Z)/0:0); Ethanolamine; Hydrogen Ion; L-Serine; O-Phosphoethanolamine; PC(20:5(5Z,8Z,11Z,14Z,17Z)/20:2(11Z,14Z)); PE(20:5(5Z,8Z,11Z,14Z,17Z)/20:2(11Z,14Z)); Phosphatidylcholine; PS(20:5(5Z,8Z,11Z,14Z,17Z)/20:2(11Z,14Z)); Pyrophosphate

Summary
Phosphatidylethanolamines (PE) are a class of phospholipids that incorporate a phosphoric acid headgroup into a diacylglycerol backbone. They are the second most abundant phospholipid in eukaryotic cell membranes, and contrary to phosphatidylcholine, it is concentrated with phosphatidylserine in the cell membrane's inner leaflet. In Homo sapiens, there exist two phosphatidylethanolamine biosynthesis pathways. In the visualization, all enzymes that are dark green in colour are membrane-localized. The first pathway synthesizes phosphatidylethanolamine from ethanolamine via the Kennedy pathway. First, the cytosol-localized enzyme choline/ethanolamine kinase catalyzes the conversion of choline into phosphocholine. Second, choline-phosphate cytidylyltransferase, localized to the endoplasmic reticulum membrane, catalyzes the conversion of phosphocholine to CDP-choline. Last, choline/ethanolaminephosphotransferase catalyzes phosphatidylcholine biosynthesis from CDP-choline. It requires either magnesium or manganese ions as cofactors. Phosphatidylethanolamine is also synthesized from phosphatidylserine at the mitochondrial inner membrane by phosphatidylserine decarboxylase. Phosphatidylserine, itself, is synthesized using a base-exchange reaction with phosphatidylcholine. This reaction is catalyzed by phosphatidylserine synthase which is located in the endoplasmic reticulum membrane.

References
PMID 9714798, PMID 10706593, PMID 19468303, PMID 15489334, PMID 21183079, PMID 9516423